One subsystem of Path2Models BMID000000142627, a genome-scale metabolic model of Psychromonas sp. CNPT3: 17 reactions and 12 genes.
The model assigns no subsystems; reactions are grouped by the KEGG pathway of their KEGG reaction, so a group may be only a fragment of its pathway. Arrows are two-way because the pipeline did not curate directions.

- H(+) + hydrogen peroxide + Iminoaspartate <-> dioxygen + L-aspartate(1-) in the intracellular. L-aspartate:oxygen oxidoreductase (EC 1.4.3.16), encoded by PCNPT3_00415.
- H(+) + H(+) + Iminoaspartate + NADPH <-> L-aspartate(1-) + NADP(+) in the intracellular. L-aspartate:NADP+ oxidoreductase (deaminating) (EC 1.4.1.21), encoded by PCNPT3_00415.
- H(+) + H(+) + NADH(2-) + Iminoaspartate <-> L-aspartate(1-) + NAD(+) in the intracellular. L-aspartate:NAD+ oxidoreductase (deaminating) (EC 1.4.1.21), encoded by PCNPT3_00415.
- H(+) + diphosphate(3-) + AMP + NAD(+) <-> NH4(+) + ATP + deamido-NAD(2-) in the intracellular. deamido-NAD+:ammonia ligase (AMP-forming) (EC 6.3.1.5, 6.3.5.1), encoded by PCNPT3_11445.
- H2O + deamido-NAD(2-) <-> 2 H(+) + AMP + nicotinate beta-D-ribonucleotide in the intracellular. Deamino-NAD+ nucleotidohydrolase (EC 3.6.1.22, 3.6.1.9), encoded by PCNPT3_01820.
- 2 H(+) + 5-phosphoribosyl diphosphate + quinolinate(2-) <-> diphosphate(3-) + CO(2) + nicotinate beta-D-ribonucleotide in the intracellular. Nicotinate-nucleotide:pyrophosphate phosphoribosyltransferase (carboxylating) (EC 2.4.2.19), encoded by PCNPT3_03550.
- nicotinate beta-D-ribonucleotide + H2O <-> beta-D-ribosylnicotinate + phosphate in the intracellular. Nicotinate D-ribonucleotide phosphohydrolase (EC 3.1.3.5), encoded by PCNPT3_10035.
- H(+) + nicotinate + alpha-D-ribose 1-phosphate(2-) <-> beta-D-ribosylnicotinate + phosphate in the intracellular. Nicotinate D-ribonucleoside:orthophosphate ribosyltransferase (EC 2.4.2.1), encoded by PCNPT3_10980.
- H(+) + nicotinate beta-D-ribonucleotide + ATP <-> diphosphate(3-) + deamido-NAD(2-) in the intracellular. ATP:nicotinamide-nucleotide adenylyltransferase (EC 2.7.7.1, 2.7.7.18), encoded by PCNPT3_03725.
- H2O + ATP + deamido-NAD(2-) + L-glutamine zwitterion <-> H(+) + diphosphate(3-) + AMP + NAD(+) + L-glutamate in the intracellular. Deamido-NAD+:L-glutamine amido-ligase (AMP-forming) (EC 6.3.1.5, 6.3.5.1), encoded by PCNPT3_11445.
- H2O + NAD(+) <-> 2 H(+) + AMP + beta-nicotinamide D-ribonucleotide in the intracellular. NAD+ phosphohydrolase (EC 3.6.1.22, 3.6.1.9, 6.5.1.2), encoded by PCNPT3_01820.
- H(+) + ATP + beta-nicotinamide D-ribonucleotide <-> diphosphate(3-) + NAD(+) in the intracellular. ATP:nicotinamide-nucleotide adenylyltransferase (EC 2.7.7.1, 2.7.7.18), encoded by PCNPT3_03725.
- H(+) + NADP(+) + ADP <-> ATP + NAD(+) in the intracellular. ATP:NAD+ 2'-phosphotransferase (EC 2.7.1.23), encoded by PCNPT3_08870 or PCNPT3_09940 or PCNPT3_09945 or PCNPT3_12750.
- NADPH + NAD(+) <-> NADH(2-) + NADP(+) in the intracellular. NADPH:NAD+ oxidoreductase (EC 1.6.1.1, 1.6.1.2), encoded by PCNPT3_12750 or PCNPT3_09940 or PCNPT3_09945 or PCNPT3_08870.
- H2O + beta-nicotinamide D-ribonucleotide <-> beta-nicotinamide D-riboside + phosphate in the intracellular. Nicotinamide ribonucleotide phosphohydrolase (EC 3.1.3.5), encoded by PCNPT3_10035.
- H(+) + nicotinamide + alpha-D-ribose 1-phosphate(2-) <-> beta-nicotinamide D-riboside + phosphate in the intracellular. N-Ribosylnicotinamide:orthophosphate ribosyltransferase (EC 2.4.2.1), encoded by PCNPT3_10980.
- Iminoaspartate + glycerone phosphate <-> 2 H2O + quinolinate(2-) + phosphate in the intracellular. glycerone phosphate:iminosuccinate alkyltransferase (cyclizing) (EC 2.5.1.72), encoded by PCNPT3_09345.

Subsystem: Nicotinate and nicotinamide metabolism